Cardiolipin Biosynthesis CL(22:5(4Z,7Z,10Z,13Z,16Z)/22:6(4Z,7Z,10Z,13Z,16Z,19Z)/18:0/20:4(5Z,8Z,11Z,14Z)) (SMP0344379)

Organism: Mus musculus
Category: Metabolite Pathway / Metabolic

Summary
Cardiolipin (CL) is an important component of the inner mitochondrial membrane where it constitutes about 20% of the total lipid composition. It is essential for the optimal function of numerous enzymes that are involved in mitochondrial energy metabolism (Wikipedia). Cardiolipin biosynthesis occurs mainly in the mitochondria, but there also exists an alternative synthesis route for CDP-diacylglycerol that takes place in the endoplasmic reticulum. This second route may supplement this pathway. All membrane-localized enzymes are coloured dark green in the image. First, dihydroxyacetone phosphate (or glycerone phosphate) from glycolysis is used by the cytosolic enzyme glycerol-3-phosphate dehydrogenase [NAD(+)] to synthesize sn-glycerol 3-phosphate. Second, the mitochondrial outer membrane enzyme glycerol-3-phosphate acyltransferase esterifies an acyl-group to the sn-1 position of sn-glycerol 3-phosphate to form 1-acyl-sn-glycerol 3-phosphate (lysophosphatidic acid or LPA). Third, the enzyme 1-acyl-sn-glycerol-3-phosphate acyltransferase converts LPA into phosphatidic acid (PA or 1,2-diacyl-sn-glycerol 3-phosphate) by esterifying an acyl-group to the sn-2 position of the glycerol backbone. PA is then transferred to the inner mitochondrial membrane to continue cardiolipin synthesis. Fourth, magnesium-dependent phosphatidate cytidylyltransferase catalyzes the conversion of PA into CDP-diacylglycerol. Fifth, CDP-diacylglycerol--glycerol-3-phosphate 3-phosphatidyltransferase synthesizes phosphatidylglycerophosphate (PGP). Sixth, phosphatidylglycerophosphatase and protein-tyrosine phosphatase dephosphorylates PGP to form phosphatidylglycerol (PG). Last, cardiolipin synthase catalyzes the synthesis of cardiolipin by transferring a phosphatidyl group from a second CDP-diacylglycerol to PG. It requires a divalent metal cation cofactor.

Reactions among these elements
1. Dihydroxyacetone phosphate + NADH => Glycerol 3-phosphate + NAD; catalysed by Glycerol-3-phosphate dehydrogenase [NAD(+)], cytoplasmic (Gpd1)
2. Osbondoyl-CoA + Glycerol 3-phosphate => Coenzyme A + LysoPA(22:5(4Z,7Z,10Z,13Z,16Z)/0:0); catalysed by Glycerol-3-phosphate acyltransferase (Gpam)
3. LysoPA(22:5(4Z,7Z,10Z,13Z,16Z)/0:0) + Docosahexaenoyl-CoA => PA(22:5(4Z,7Z,10Z,13Z,16Z)/22:6(4Z,7Z,10Z,13Z,16Z,19Z)) + Coenzyme A; catalysed by 1-Acyl-sn-glycerol-3-phosphate acyltransferase epsilon (Agpat5)
4. Cytidine triphosphate + PA(22:5(4Z,7Z,10Z,13Z,16Z)/22:6(4Z,7Z,10Z,13Z,16Z,19Z)) => Pyrophosphate + CDP-DG(22:5(4Z,7Z,10Z,13Z,16Z)/22:6(4Z,7Z,10Z,13Z,16Z,19Z)); catalysed by Phosphatidate cytidylyltransferase 2 (Cds2)
5. CDP-DG(22:5(4Z,7Z,10Z,13Z,16Z)/22:6(4Z,7Z,10Z,13Z,16Z,19Z)) + Glycerol 3-phosphate => PGP(22:5(4Z,7Z,10Z,13Z,16Z)/22:6(4Z,7Z,10Z,13Z,16Z,19Z)) + Cytidine monophosphate; catalysed by CDP-diacylglycerol--glycerol-3-phosphate 3-phosphatidyltransferase, mitochondrial (Pgs1)

Proteins
Glycerol-3-phosphate dehydrogenase [NAD(+)], cytoplasmic (Gpd1, P13707); Glycerol-3-phosphate dehydrogenase [NAD(+)], cytoplasmic (Gpd1, Q5DTS5); 1-Acyl-sn-glycerol-3-phosphate acyltransferase epsilon (Agpat5, Q9D1E8); 1-acyl-sn-glycerol-3-phosphate acyltransferase epsilon (Agpat5, Q8CGN6); Phosphatidate cytidylyltransferase 2 (Cds2, Q99L43); Phosphatidate cytidylyltransferase 2 (Cds2, Q6NSU1); CDP-diacylglycerol--glycerol-3-phosphate 3-phosphatidyltransferase, mitochondrial (Pgs1, Q8BHF7); CDP-diacylglycerol--glycerol-3-phosphate 3-phosphatidyltransferase, mitochondrial (Pgs1, Q8R4R7); Phosphatidylglycerophosphatase and protein-tyrosine phosphatase 1 (Ptpmt1, Q66GT5); Phosphatidylglycerophosphatase and protein-tyrosine phosphatase 1 (Ptpmt1, Q9D622); Glycerol-3-phosphate acyltransferase; Cardiolipin synthase

Genes in the diagram
Gpam, Crls1

Metabolites
CDP-DG(18:0/20:4(5Z,8Z,11Z,14Z)); CDP-DG(22:5(4Z,7Z,10Z,13Z,16Z)/22:6(4Z,7Z,10Z,13Z,16Z,19Z)); Coenzyme A; Cytidine monophosphate; Cytidine triphosphate; Dihydroxyacetone phosphate; Docosahexaenoyl-CoA; Glycerol 3-phosphate; Hydrogen Ion; LysoPA(22:5(4Z,7Z,10Z,13Z,16Z)/0:0); NAD; NADH; Osbondoyl-CoA; PA(22:5(4Z,7Z,10Z,13Z,16Z)/22:6(4Z,7Z,10Z,13Z,16Z,19Z)); PG(16:0/16:0); PGP(22:5(4Z,7Z,10Z,13Z,16Z)/22:6(4Z,7Z,10Z,13Z,16Z,19Z)); Phosphate; Pyrophosphate; Water

References
PMID 3027100, PMID 3755721, PMID 3015943, PMID 1721057, PMID 16682971, PMID 16141072